A KEGG organism pathway
Organism: Maylandia zebra (zebra mbuna) (Eukaryotes > Animals > Fishes > other Teleostei) (part 1 of 13)
Derived from the reference map by orthology, which does not show that the pathway is active here.

[Reaction sequence 1]
1) Acetyl-[acyl-carrier protein] + Malonyl-[acyl-carrier protein] <=> Acetoacetyl-[acp]. Acetyl-[acyl-carrier protein] + Malonyl-[acyl-carrier protein] <=> Acetoacetyl-[acp] + CO2 + Acyl-carrier protein (R04355, EC 2.3.1.179, 2.3.1.85). Catalysed by fatty acid synthase, animal type: fasn (101485706); 3-oxoacyl-[acyl-carrier-protein] synthase II: oxsm (101466558).
2) Acetoacetyl-[acp] <=> (3R)-3-Hydroxybutanoyl-[acyl-carrier protein]. (3R)-3-Hydroxybutanoyl-[acyl-carrier protein] + NADP+ <=> Acetoacetyl-[acp] + NADPH + H+ (R04533, EC 2.3.1.85, 1.1.1.-). Catalysed by fatty acid synthase, animal type: fasn; carbonyl reductase 4 / 3-oxoacyl-[acyl-carrier protein] reductase beta subunit: cbr4 (101485831).
3) (3R)-3-Hydroxybutanoyl-[acyl-carrier protein] <=> But-2-enoyl-[acyl-carrier protein]. (3R)-3-Hydroxybutanoyl-[acyl-carrier protein] <=> But-2-enoyl-[acyl-carrier protein] + H2O (R04428, EC 2.3.1.85, 4.2.1.-). Catalysed by fatty acid synthase, animal type: fasn; 3-hydroxyacyl-thioester dehydratase, animal type: 101465350.
4) But-2-enoyl-[acyl-carrier protein] <=> Butyryl-[acp]. Butyryl-[acp] + NADP+ <=> But-2-enoyl-[acyl-carrier protein] + NADPH + H+ (R04430, EC 2.3.1.85, 1.3.1.-). Catalysed by fatty acid synthase, animal type: fasn; mitochondrial enoyl-[acyl-carrier protein] reductase / trans-2-enoyl-CoA reductase: mecr (101474487).
5) Butyryl-[acp] + Malonyl-[acyl-carrier protein] <=> 3-Oxohexanoyl-[acp]. Butyryl-[acp] + Malonyl-[acyl-carrier protein] <=> 3-Oxohexanoyl-[acp] + CO2 + Acyl-carrier protein (R04952, EC 2.3.1.179, 2.3.1.85). Catalysed by fatty acid synthase, animal type: fasn; 3-oxoacyl-[acyl-carrier-protein] synthase II: oxsm.
6) 3-Oxohexanoyl-[acp] <=> (3R)-3-Hydroxyhexanoyl-[acyl-carrier protein]. (3R)-3-Hydroxyhexanoyl-[acyl-carrier protein] + NADP+ <=> 3-Oxohexanoyl-[acp] + NADPH + H+ (R04953, EC 2.3.1.85, 1.1.1.-). Catalysed by fatty acid synthase, animal type: fasn; carbonyl reductase 4 / 3-oxoacyl-[acyl-carrier protein] reductase beta subunit: cbr4.
7) (3R)-3-Hydroxyhexanoyl-[acyl-carrier protein] <=> trans-Hex-2-enoyl-[acp]. (3R)-3-Hydroxyhexanoyl-[acyl-carrier protein] <=> trans-Hex-2-enoyl-[acp] + H2O (R04954, EC 2.3.1.85, 4.2.1.-). Catalysed by fatty acid synthase, animal type: fasn; 3-hydroxyacyl-thioester dehydratase, animal type: 101465350.
8) trans-Hex-2-enoyl-[acp] <=> Hexanoyl-[acp]. Hexanoyl-[acp] + NADP+ <=> trans-Hex-2-enoyl-[acp] + NADPH + H+ (R04956, EC 2.3.1.85, 1.3.1.-). Catalysed by fatty acid synthase, animal type: fasn; mitochondrial enoyl-[acyl-carrier protein] reductase / trans-2-enoyl-CoA reductase: mecr.
9) Hexanoyl-[acp] + Malonyl-[acyl-carrier protein] <=> 3-Oxooctanoyl-[acp]. Hexanoyl-[acp] + Malonyl-[acyl-carrier protein] <=> 3-Oxooctanoyl-[acp] + CO2 + Acyl-carrier protein (R04957, EC 2.3.1.179, 2.3.1.85). Catalysed by fatty acid synthase, animal type: fasn; 3-oxoacyl-[acyl-carrier-protein] synthase II: oxsm.
10) 3-Oxooctanoyl-[acp] <=> (3R)-3-Hydroxyoctanoyl-[acyl-carrier protein]. (3R)-3-Hydroxyoctanoyl-[acyl-carrier protein] + NADP+ <=> 3-Oxooctanoyl-[acp] + NADPH + H+ (R04536, EC 2.3.1.85, 1.1.1.-). Catalysed by fatty acid synthase, animal type: fasn; carbonyl reductase 4 / 3-oxoacyl-[acyl-carrier protein] reductase beta subunit: cbr4.
11) (3R)-3-Hydroxyoctanoyl-[acyl-carrier protein] <=> trans-Oct-2-enoyl-[acp]. (3R)-3-Hydroxyoctanoyl-[acyl-carrier protein] <=> trans-Oct-2-enoyl-[acp] + H2O (R04537, EC 2.3.1.85, 4.2.1.-). Catalysed by fatty acid synthase, animal type: fasn; 3-hydroxyacyl-thioester dehydratase, animal type: 101465350.
12) trans-Oct-2-enoyl-[acp] <=> Octanoyl-[acp]. Octanoyl-[acp] + NADP+ <=> trans-Oct-2-enoyl-[acp] + NADPH + H+ (R04959, EC 2.3.1.85, 1.3.1.-). Catalysed by fatty acid synthase, animal type: fasn; mitochondrial enoyl-[acyl-carrier protein] reductase / trans-2-enoyl-CoA reductase: mecr.
13) Octanoyl-[acp] + Malonyl-[acyl-carrier protein] <=> 3-Oxodecanoyl-[acp]. Octanoyl-[acp] + Malonyl-[acyl-carrier protein] <=> 3-Oxodecanoyl-[acp] + CO2 + Acyl-carrier protein (R04960, EC 2.3.1.179, 2.3.1.85). Catalysed by fatty acid synthase, animal type: fasn; 3-oxoacyl-[acyl-carrier-protein] synthase II: oxsm.
14) 3-Oxodecanoyl-[acp] <=> (3R)-3-Hydroxydecanoyl-[acyl-carrier protein]. (3R)-3-Hydroxydecanoyl-[acyl-carrier protein] + NADP+ <=> 3-Oxodecanoyl-[acp] + NADPH (R04534, EC 2.3.1.85, 1.1.1.-). Catalysed by fatty acid synthase, animal type: fasn; carbonyl reductase 4 / 3-oxoacyl-[acyl-carrier protein] reductase beta subunit: cbr4.
15) (3R)-3-Hydroxydecanoyl-[acyl-carrier protein] <=> trans-Dec-2-enoyl-[acp]. (3R)-3-Hydroxydecanoyl-[acyl-carrier protein] <=> trans-Dec-2-enoyl-[acp] + H2O (R04535, EC 2.3.1.85, 4.2.1.-). Catalysed by fatty acid synthase, animal type: fasn; 3-hydroxyacyl-thioester dehydratase, animal type: 101465350.
16) trans-Dec-2-enoyl-[acp] <=> Decanoyl-[acp]. Decanoyl-[acp] + NADP+ <=> trans-Dec-2-enoyl-[acp] + NADPH + H+ (R04962, EC 2.3.1.85, 1.3.1.-). Catalysed by fatty acid synthase, animal type: fasn; mitochondrial enoyl-[acyl-carrier protein] reductase / trans-2-enoyl-CoA reductase: mecr.
17) Decanoyl-[acp] + Malonyl-[acyl-carrier protein] <=> 3-Oxododecanoyl-[acp]. Decanoyl-[acp] + Malonyl-[acyl-carrier protein] <=> 3-Oxododecanoyl-[acp] + CO2 + Acyl-carrier protein (R04963, EC 2.3.1.179, 2.3.1.85). Catalysed by fatty acid synthase, animal type: fasn; 3-oxoacyl-[acyl-carrier-protein] synthase II: oxsm.
18) 3-Oxododecanoyl-[acp] <=> (3R)-3-Hydroxydodecanoyl-[acyl-carrier protein]. (3R)-3-Hydroxydodecanoyl-[acyl-carrier protein] + NADP+ <=> 3-Oxododecanoyl-[acp] + NADPH + H+ (R04964, EC 2.3.1.85, 1.1.1.-). Catalysed by fatty acid synthase, animal type: fasn; carbonyl reductase 4 / 3-oxoacyl-[acyl-carrier protein] reductase beta subunit: cbr4.
19) (3R)-3-Hydroxydodecanoyl-[acyl-carrier protein] <=> trans-Dodec-2-enoyl-[acp]. (3R)-3-Hydroxydodecanoyl-[acyl-carrier protein] <=> trans-Dodec-2-enoyl-[acp] + H2O (R04965, EC 2.3.1.85, 4.2.1.-). Catalysed by fatty acid synthase, animal type: fasn; 3-hydroxyacyl-thioester dehydratase, animal type: 101465350.
20) trans-Dodec-2-enoyl-[acp] <=> Dodecanoyl-[acyl-carrier protein]. Dodecanoyl-[acyl-carrier protein] + NADP+ <=> trans-Dodec-2-enoyl-[acp] + NADPH + H+ (R04725, EC 2.3.1.85, 1.3.1.-). Catalysed by fatty acid synthase, animal type: fasn; mitochondrial enoyl-[acyl-carrier protein] reductase / trans-2-enoyl-CoA reductase: mecr.
21) Dodecanoyl-[acyl-carrier protein] + Malonyl-[acyl-carrier protein] <=> 3-Oxotetradecanoyl-[acp]. Dodecanoyl-[acyl-carrier protein] + Malonyl-[acyl-carrier protein] <=> 3-Oxotetradecanoyl-[acp] + CO2 + Acyl-carrier protein (R04726, EC 2.3.1.179, 2.3.1.85). Catalysed by fatty acid synthase, animal type: fasn; 3-oxoacyl-[acyl-carrier-protein] synthase II: oxsm.
22) 3-Oxotetradecanoyl-[acp] <=> (3R)-3-Hydroxytetradecanoyl-[acyl-carrier protein]. (3R)-3-Hydroxytetradecanoyl-[acyl-carrier protein] + NADP+ <=> 3-Oxotetradecanoyl-[acp] + NADPH + H+ (R04566, EC 2.3.1.85, 1.1.1.-). Catalysed by fatty acid synthase, animal type: fasn; carbonyl reductase 4 / 3-oxoacyl-[acyl-carrier protein] reductase beta subunit: cbr4.
23) (3R)-3-Hydroxytetradecanoyl-[acyl-carrier protein] <=> trans-Tetradec-2-enoyl-[acp]. (3R)-3-Hydroxytetradecanoyl-[acyl-carrier protein] <=> trans-Tetradec-2-enoyl-[acp] + H2O (R04568, EC 2.3.1.85, 4.2.1.-). Catalysed by fatty acid synthase, animal type: fasn; 3-hydroxyacyl-thioester dehydratase, animal type: 101465350.
24) trans-Tetradec-2-enoyl-[acp] <=> Tetradecanoyl-[acp]. Tetradecanoyl-[acp] + NADP+ <=> trans-Tetradec-2-enoyl-[acp] + NADPH + H+ (R04967, EC 2.3.1.85, 1.3.1.-). Catalysed by fatty acid synthase, animal type: fasn; mitochondrial enoyl-[acyl-carrier protein] reductase / trans-2-enoyl-CoA reductase: mecr.
25) Tetradecanoyl-[acp] + Malonyl-[acyl-carrier protein] <=> 3-Oxohexadecanoyl-[acp]. Tetradecanoyl-[acp] + Malonyl-[acyl-carrier protein] <=> 3-Oxohexadecanoyl-[acp] + CO2 + Acyl-carrier protein (R04968, EC 2.3.1.179, 2.3.1.85). Catalysed by fatty acid synthase, animal type: fasn; 3-oxoacyl-[acyl-carrier-protein] synthase II: oxsm.
26) 3-Oxohexadecanoyl-[acp] <=> (3R)-3-Hydroxypalmitoyl-[acyl-carrier protein]. (3R)-3-Hydroxypalmitoyl-[acyl-carrier protein] + NADP+ <=> 3-Oxohexadecanoyl-[acp] + NADPH + H+ (R04543, EC 2.3.1.85, 1.1.1.-). Catalysed by fatty acid synthase, animal type: fasn; carbonyl reductase 4 / 3-oxoacyl-[acyl-carrier protein] reductase beta subunit: cbr4.
27) (3R)-3-Hydroxypalmitoyl-[acyl-carrier protein] <=> trans-Hexadec-2-enoyl-[acp]. (3R)-3-Hydroxypalmitoyl-[acyl-carrier protein] <=> trans-Hexadec-2-enoyl-[acp] + H2O (R04544, EC 2.3.1.85, 4.2.1.-). Catalysed by fatty acid synthase, animal type: fasn; 3-hydroxyacyl-thioester dehydratase, animal type: 101465350.
28) trans-Hexadec-2-enoyl-[acp] <=> Hexadecanoyl-[acp]. Hexadecanoyl-[acp] + NADP+ <=> trans-Hexadec-2-enoyl-[acp] + NADPH + H+ (R04970, EC 2.3.1.85, 1.3.1.-). Catalysed by fatty acid synthase, animal type: fasn; mitochondrial enoyl-[acyl-carrier protein] reductase / trans-2-enoyl-CoA reductase: mecr.

[Reaction sequence 2]
1) Palmitoyl-CoA <=> trans-Hexadec-2-enoyl-CoA. Palmitoyl-CoA + FAD <=> trans-Hexadec-2-enoyl-CoA + FADH2 (R01279, EC 1.3.3.6, 1.3.8.7, 1.3.8.8, 1.3.8.9). Catalysed by acyl-CoA oxidase: acox1 (101471122), acox3 (101477744); acyl-CoA dehydrogenase: acadm (101473542); long-chain-acyl-CoA dehydrogenase: acadl (101469415); very long chain acyl-CoA dehydrogenase: acadvl (101472773).
2) trans-Hexadec-2-enoyl-CoA <=> (S)-3-Hydroxyhexadecanoyl-CoA. (S)-3-Hydroxyhexadecanoyl-CoA <=> trans-Hexadec-2-enoyl-CoA + H2O (R04738, EC 4.2.1.17). Catalysed by enoyl-CoA hydratase: echs1 (101487381); enoyl-CoA hydratase / 3-hydroxyacyl-CoA dehydrogenase / 3,2-trans-enoyl-CoA isomerase: ehhadh (101484421); enoyl-CoA hydratase / long-chain 3-hydroxyacyl-CoA dehydrogenase: hadhab (101468911), hadhaa (101473024).
3) (S)-3-Hydroxyhexadecanoyl-CoA <=> 3-Oxopalmitoyl-CoA. (S)-3-Hydroxyhexadecanoyl-CoA + NAD+ <=> 3-Oxopalmitoyl-CoA + NADH + H+ (R04737, EC 1.1.1.211, 1.1.1.35). Catalysed by 3-hydroxyacyl-CoA dehydrogenase: hadh (101465947); enoyl-CoA hydratase / 3-hydroxyacyl-CoA dehydrogenase / 3,2-trans-enoyl-CoA isomerase: ehhadh; enoyl-CoA hydratase / long-chain 3-hydroxyacyl-CoA dehydrogenase: hadhab, hadhaa.
4) 3-Oxopalmitoyl-CoA <=> Tetradecanoyl-CoA + Acetyl-CoA. Tetradecanoyl-CoA + Acetyl-CoA <=> CoA + 3-Oxopalmitoyl-CoA (R03991, EC 2.3.1.16). Catalysed by acetyl-CoA acyltransferase 2: acaa2 (101475921); acetyl-CoA acyltransferase: hadhb (101471466); acetyl-CoA acyltransferase 1: acaa1 (101465882).
5) Tetradecanoyl-CoA <=> trans-Tetradec-2-enoyl-CoA. Tetradecanoyl-CoA + FAD <=> trans-Tetradec-2-enoyl-CoA + FADH2 (R03990, EC 1.3.3.6, 1.3.8.7, 1.3.8.8, 1.3.8.9). Catalysed by acyl-CoA oxidase: acox1, acox3; acyl-CoA dehydrogenase: acadm; long-chain-acyl-CoA dehydrogenase: acadl; very long chain acyl-CoA dehydrogenase: acadvl.
6) trans-Tetradec-2-enoyl-CoA <=> (S)-3-Hydroxytetradecanoyl-CoA. (S)-3-Hydroxytetradecanoyl-CoA <=> trans-Tetradec-2-enoyl-CoA + H2O (R04740, EC 4.2.1.17). Catalysed by enoyl-CoA hydratase: echs1; enoyl-CoA hydratase / 3-hydroxyacyl-CoA dehydrogenase / 3,2-trans-enoyl-CoA isomerase: ehhadh; enoyl-CoA hydratase / long-chain 3-hydroxyacyl-CoA dehydrogenase: hadhab, hadhaa.
7) (S)-3-Hydroxytetradecanoyl-CoA <=> 3-Oxotetradecanoyl-CoA. (S)-3-Hydroxytetradecanoyl-CoA + NAD+ <=> 3-Oxotetradecanoyl-CoA + NADH (R04739, EC 1.1.1.211, 1.1.1.35). Catalysed by 3-hydroxyacyl-CoA dehydrogenase: hadh; enoyl-CoA hydratase / 3-hydroxyacyl-CoA dehydrogenase / 3,2-trans-enoyl-CoA isomerase: ehhadh; enoyl-CoA hydratase / long-chain 3-hydroxyacyl-CoA dehydrogenase: hadhab, hadhaa.
8) 3-Oxotetradecanoyl-CoA <=> Lauroyl-CoA + Acetyl-CoA. Lauroyl-CoA + Acetyl-CoA <=> CoA + 3-Oxotetradecanoyl-CoA (R03858, EC 2.3.1.16). Catalysed by acetyl-CoA acyltransferase 2: acaa2; acetyl-CoA acyltransferase: hadhb; acetyl-CoA acyltransferase 1: acaa1.
9) Lauroyl-CoA <=> 2-trans-Dodecenoyl-CoA. Lauroyl-CoA + FAD <=> 2-trans-Dodecenoyl-CoA + FADH2 (R03857, EC 1.3.3.6, 1.3.8.7, 1.3.8.8). Catalysed by acyl-CoA oxidase: acox1, acox3; acyl-CoA dehydrogenase: acadm; long-chain-acyl-CoA dehydrogenase: acadl.
10) 2-trans-Dodecenoyl-CoA <=> (S)-3-Hydroxydodecanoyl-CoA. (S)-3-Hydroxydodecanoyl-CoA <=> 2-trans-Dodecenoyl-CoA + H2O (R04170, EC 4.2.1.17). Catalysed by enoyl-CoA hydratase: echs1; enoyl-CoA hydratase / 3-hydroxyacyl-CoA dehydrogenase / 3,2-trans-enoyl-CoA isomerase: ehhadh; enoyl-CoA hydratase / long-chain 3-hydroxyacyl-CoA dehydrogenase: hadhab, hadhaa.
11) (S)-3-Hydroxydodecanoyl-CoA <=> 3-Oxododecanoyl-CoA. (S)-3-Hydroxydodecanoyl-CoA + NAD+ <=> 3-Oxododecanoyl-CoA + NADH + H+ (R04741, EC 1.1.1.211, 1.1.1.35). Catalysed by 3-hydroxyacyl-CoA dehydrogenase: hadh; enoyl-CoA hydratase / 3-hydroxyacyl-CoA dehydrogenase / 3,2-trans-enoyl-CoA isomerase: ehhadh; enoyl-CoA hydratase / long-chain 3-hydroxyacyl-CoA dehydrogenase: hadhab, hadhaa.
12) 3-Oxododecanoyl-CoA <=> Decanoyl-CoA + Acetyl-CoA. Decanoyl-CoA + Acetyl-CoA <=> CoA + 3-Oxododecanoyl-CoA (R04742, EC 2.3.1.16). Catalysed by acetyl-CoA acyltransferase 2: acaa2; acetyl-CoA acyltransferase: hadhb; acetyl-CoA acyltransferase 1: acaa1.
13) Decanoyl-CoA <=> trans-Dec-2-enoyl-CoA. Decanoyl-CoA + FAD <=> trans-Dec-2-enoyl-CoA + FADH2 (R04754, EC 1.3.3.6, 1.3.8.7, 1.3.8.8). Catalysed by acyl-CoA oxidase: acox1, acox3; acyl-CoA dehydrogenase: acadm; long-chain-acyl-CoA dehydrogenase: acadl.
14) trans-Dec-2-enoyl-CoA <=> (S)-Hydroxydecanoyl-CoA. (S)-Hydroxydecanoyl-CoA <=> trans-Dec-2-enoyl-CoA + H2O (R04744, EC 4.2.1.17). Catalysed by enoyl-CoA hydratase: echs1; enoyl-CoA hydratase / 3-hydroxyacyl-CoA dehydrogenase / 3,2-trans-enoyl-CoA isomerase: ehhadh; enoyl-CoA hydratase / long-chain 3-hydroxyacyl-CoA dehydrogenase: hadhab, hadhaa.
15) (S)-Hydroxydecanoyl-CoA <=> 3-Oxodecanoyl-CoA. (S)-Hydroxydecanoyl-CoA + NAD+ <=> 3-Oxodecanoyl-CoA + NADH + H+ (R04743, EC 1.1.1.211, 1.1.1.35). Catalysed by 3-hydroxyacyl-CoA dehydrogenase: hadh; enoyl-CoA hydratase / 3-hydroxyacyl-CoA dehydrogenase / 3,2-trans-enoyl-CoA isomerase: ehhadh; enoyl-CoA hydratase / long-chain 3-hydroxyacyl-CoA dehydrogenase: hadhab, hadhaa.
16) 3-Oxodecanoyl-CoA <=> Octanoyl-CoA + Acetyl-CoA. Octanoyl-CoA + Acetyl-CoA <=> CoA + 3-Oxodecanoyl-CoA (R03778, EC 2.3.1.16). Catalysed by acetyl-CoA acyltransferase 2: acaa2; acetyl-CoA acyltransferase: hadhb; acetyl-CoA acyltransferase 1: acaa1.
17) Octanoyl-CoA <=> trans-Oct-2-enoyl-CoA. Octanoyl-CoA + FAD <=> trans-Oct-2-enoyl-CoA + FADH2 (R03777, EC 1.3.3.6, 1.3.8.7, 1.3.8.8). Catalysed by acyl-CoA oxidase: acox1, acox3; acyl-CoA dehydrogenase: acadm; long-chain-acyl-CoA dehydrogenase: acadl.
18) trans-Oct-2-enoyl-CoA <=> (S)-3-Hydroxyoctanoyl-CoA. (S)-3-Hydroxyoctanoyl-CoA <=> trans-Oct-2-enoyl-CoA + H2O (R04746, EC 4.2.1.17). Catalysed by enoyl-CoA hydratase: echs1; enoyl-CoA hydratase / 3-hydroxyacyl-CoA dehydrogenase / 3,2-trans-enoyl-CoA isomerase: ehhadh; enoyl-CoA hydratase / long-chain 3-hydroxyacyl-CoA dehydrogenase: hadhab, hadhaa.
19) (S)-3-Hydroxyoctanoyl-CoA <=> 3-Oxooctanoyl-CoA. (S)-3-Hydroxyoctanoyl-CoA + NAD+ <=> 3-Oxooctanoyl-CoA + NADH + H+ (R04745, EC 1.1.1.211, 1.1.1.35). Catalysed by 3-hydroxyacyl-CoA dehydrogenase: hadh; enoyl-CoA hydratase / 3-hydroxyacyl-CoA dehydrogenase / 3,2-trans-enoyl-CoA isomerase: ehhadh; enoyl-CoA hydratase / long-chain 3-hydroxyacyl-CoA dehydrogenase: hadhab, hadhaa.
20) 3-Oxooctanoyl-CoA <=> Hexanoyl-CoA + Acetyl-CoA. Hexanoyl-CoA + Acetyl-CoA <=> CoA + 3-Oxooctanoyl-CoA (R04747, EC 2.3.1.16). Catalysed by acetyl-CoA acyltransferase 2: acaa2; acetyl-CoA acyltransferase: hadhb; acetyl-CoA acyltransferase 1: acaa1.
21) Hexanoyl-CoA <=> trans-Hex-2-enoyl-CoA. Hexanoyl-CoA + FAD <=> trans-Hex-2-enoyl-CoA + FADH2 (R04751, EC 1.3.3.6, 1.3.8.1, 1.3.8.5, 1.3.8.7, 1.3.8.8). Catalysed by acyl-CoA oxidase: acox1, acox3; butyryl-CoA dehydrogenase: acads (101477731); acyl-CoA dehydrogenase: acadm; long-chain-acyl-CoA dehydrogenase: acadl; short-chain 2-methylacyl-CoA dehydrogenase: acadsb (101471898).
22) trans-Hex-2-enoyl-CoA <=> (S)-Hydroxyhexanoyl-CoA. (S)-Hydroxyhexanoyl-CoA <=> trans-Hex-2-enoyl-CoA + H2O (R04749, EC 4.2.1.17). Catalysed by enoyl-CoA hydratase: echs1; enoyl-CoA hydratase / 3-hydroxyacyl-CoA dehydrogenase / 3,2-trans-enoyl-CoA isomerase: ehhadh; enoyl-CoA hydratase / long-chain 3-hydroxyacyl-CoA dehydrogenase: hadhab, hadhaa.
23) (S)-Hydroxyhexanoyl-CoA <=> 3-Oxohexanoyl-CoA. (S)-Hydroxyhexanoyl-CoA + NAD+ <=> 3-Oxohexanoyl-CoA + NADH + H+ (R04748, EC 1.1.1.211, 1.1.1.35). Catalysed by 3-hydroxyacyl-CoA dehydrogenase: hadh; enoyl-CoA hydratase / 3-hydroxyacyl-CoA dehydrogenase / 3,2-trans-enoyl-CoA isomerase: ehhadh; enoyl-CoA hydratase / long-chain 3-hydroxyacyl-CoA dehydrogenase: hadhab, hadhaa.
24) 3-Oxohexanoyl-CoA <=> Butanoyl-CoA + Acetyl-CoA. Acetyl-CoA + Butanoyl-CoA <=> CoA + 3-Oxohexanoyl-CoA (R01177, EC 2.3.1.16, 2.3.1.9). Catalysed by acetyl-CoA C-acetyltransferase: acat2 (101479210), acat1 (101479361); acetyl-CoA acyltransferase 2: acaa2; acetyl-CoA acyltransferase: hadhb; acetyl-CoA acyltransferase 1: acaa1.
25) Butanoyl-CoA <=> Crotonoyl-CoA. Butanoyl-CoA + FAD <=> FADH2 + Crotonoyl-CoA (R01175, EC 1.3.3.6, 1.3.8.1, 1.3.8.7). Catalysed by acyl-CoA oxidase: acox1, acox3; butyryl-CoA dehydrogenase: acads; acyl-CoA dehydrogenase: acadm; short-chain 2-methylacyl-CoA dehydrogenase: acadsb.
26) Crotonoyl-CoA <=> (S)-3-Hydroxybutanoyl-CoA. (S)-3-Hydroxybutanoyl-CoA <=> Crotonoyl-CoA + H2O (R03026, EC 4.2.1.17). Catalysed by enoyl-CoA hydratase: echs1; enoyl-CoA hydratase / 3-hydroxyacyl-CoA dehydrogenase / 3,2-trans-enoyl-CoA isomerase: ehhadh; enoyl-CoA hydratase / long-chain 3-hydroxyacyl-CoA dehydrogenase: hadhab, hadhaa.
27) (S)-3-Hydroxybutanoyl-CoA <=> Acetoacetyl-CoA. (S)-3-Hydroxybutanoyl-CoA + NAD+ <=> Acetoacetyl-CoA + NADH + H+ (R01975, EC 1.1.1.35). Catalysed by 3-hydroxyacyl-CoA dehydrogenase: hadh; enoyl-CoA hydratase / 3-hydroxyacyl-CoA dehydrogenase / 3,2-trans-enoyl-CoA isomerase: ehhadh.
28) Acetoacetyl-CoA <=> Acetyl-CoA. 2 Acetyl-CoA <=> CoA + Acetoacetyl-CoA (R00238, EC 2.3.1.16, 2.3.1.9). Catalysed by acetyl-CoA C-acetyltransferase: acat2, acat1; acetyl-CoA acyltransferase 2: acaa2; acetyl-CoA acyltransferase: hadhb; acetyl-CoA acyltransferase 1: acaa1.

[Reaction sequence 3]
1) Acyl-CoA + Acetyl-CoA => 3-Oxoacyl-CoA. Acyl-CoA + Acetyl-CoA <=> CoA + 3-Oxoacyl-CoA (R00391, EC 2.3.1.16). Catalysed by acetyl-CoA acyltransferase 2: acaa2; acetyl-CoA acyltransferase: hadhb.
2) 3-Oxoacyl-CoA => (3S)-3-Hydroxyacyl-CoA. (3S)-3-Hydroxyacyl-CoA + NAD+ <=> 3-Oxoacyl-CoA + NADH + H+ (R01778, EC 1.1.1.211, 1.1.1.35). Catalysed by 3-hydroxyacyl-CoA dehydrogenase: hadh; enoyl-CoA hydratase / long-chain 3-hydroxyacyl-CoA dehydrogenase: hadhab, hadhaa.
3) (3S)-3-Hydroxyacyl-CoA => trans-2,3-Dehydroacyl-CoA. (3S)-3-Hydroxyacyl-CoA <=> trans-2,3-Dehydroacyl-CoA + H2O (R02685, EC 4.2.1.17). Catalysed by enoyl-CoA hydratase: echs1; enoyl-CoA hydratase / long-chain 3-hydroxyacyl-CoA dehydrogenase: hadhab, hadhaa.
4) trans-2,3-Dehydroacyl-CoA => Acyl-CoA. Acyl-CoA + NADP+ <=> trans-2,3-Dehydroacyl-CoA + NADPH + H+ (R07162, EC 1.3.1.38). Catalysed by mitochondrial enoyl-[acyl-carrier protein] reductase / trans-2-enoyl-CoA reductase: mecr.
5) From the substrate of step 1: Butanoyl-CoA + Acetyl-CoA <=> 3-Oxohexanoyl-CoA. Reaction R01177 (acat2, acat1, acaa2, hadhb, acaa1), as in step 24 of reaction sequence 2.
6) 3-Oxohexanoyl-CoA <=> (S)-Hydroxyhexanoyl-CoA. Reaction R04748 (hadh, ehhadh, hadhab, hadhaa), as in step 23 of reaction sequence 2.
7) (S)-Hydroxyhexanoyl-CoA <=> trans-Hex-2-enoyl-CoA. Reaction R04749 (echs1, ehhadh, hadhab, hadhaa), as in step 22 of reaction sequence 2.
8) trans-Hex-2-enoyl-CoA <=> Hexanoyl-CoA. trans-Hex-2-enoyl-CoA + NADPH + H+ <=> Hexanoyl-CoA + NADP+ (R06985, EC 1.3.1.38). Catalysed by mitochondrial enoyl-[acyl-carrier protein] reductase / trans-2-enoyl-CoA reductase: mecr.
9) Hexanoyl-CoA + Acetyl-CoA <=> 3-Oxooctanoyl-CoA. Reaction R04747 (acaa2, hadhb, acaa1), as in step 20 of reaction sequence 2.
10) 3-Oxooctanoyl-CoA <=> (S)-3-Hydroxyoctanoyl-CoA. Reaction R04745 (hadh, ehhadh, hadhab, hadhaa), as in step 19 of reaction sequence 2.
11) (S)-3-Hydroxyoctanoyl-CoA <=> trans-Oct-2-enoyl-CoA. Reaction R04746 (echs1, ehhadh, hadhab, hadhaa), as in step 18 of reaction sequence 2.
12) trans-Oct-2-enoyl-CoA <=> Octanoyl-CoA. Octanoyl-CoA + NADP+ <=> trans-Oct-2-enoyl-CoA + NADPH + H+ (R03776, EC 1.3.1.38). Catalysed by mitochondrial enoyl-[acyl-carrier protein] reductase / trans-2-enoyl-CoA reductase: mecr.
13) Octanoyl-CoA + Acetyl-CoA <=> 3-Oxodecanoyl-CoA. Reaction R03778 (acaa2, hadhb, acaa1), as in step 16 of reaction sequence 2.
14) 3-Oxodecanoyl-CoA <=> (S)-Hydroxydecanoyl-CoA. Reaction R04743 (hadh, ehhadh, hadhab, hadhaa), as in step 15 of reaction sequence 2.
15) (S)-Hydroxydecanoyl-CoA <=> trans-Dec-2-enoyl-CoA. Reaction R04744 (echs1, ehhadh, hadhab, hadhaa), as in step 14 of reaction sequence 2.
16) trans-Dec-2-enoyl-CoA <=> Decanoyl-CoA. Decanoyl-CoA + NADP+ <=> trans-Dec-2-enoyl-CoA + NADPH + H+ (R04753, EC 1.3.1.38). Catalysed by mitochondrial enoyl-[acyl-carrier protein] reductase / trans-2-enoyl-CoA reductase: mecr.
17) Decanoyl-CoA + Acetyl-CoA <=> 3-Oxododecanoyl-CoA. Reaction R04742 (acaa2, hadhb, acaa1), as in step 12 of reaction sequence 2.
18) 3-Oxododecanoyl-CoA <=> (S)-3-Hydroxydodecanoyl-CoA. Reaction R04741 (hadh, ehhadh, hadhab, hadhaa), as in step 11 of reaction sequence 2.
19) (S)-3-Hydroxydodecanoyl-CoA <=> 2-trans-Dodecenoyl-CoA. Reaction R04170 (echs1, ehhadh, hadhab, hadhaa), as in step 10 of reaction sequence 2.
20) 2-trans-Dodecenoyl-CoA <=> Lauroyl-CoA. Lauroyl-CoA + NADP+ <=> 2-trans-Dodecenoyl-CoA + NADPH + H+ (R03856, EC 1.3.1.38). Catalysed by mitochondrial enoyl-[acyl-carrier protein] reductase / trans-2-enoyl-CoA reductase: mecr.
21) Lauroyl-CoA + Acetyl-CoA <=> 3-Oxotetradecanoyl-CoA. Reaction R03858 (acaa2, hadhb, acaa1), as in step 8 of reaction sequence 2.
22) 3-Oxotetradecanoyl-CoA <=> (S)-3-Hydroxytetradecanoyl-CoA. Reaction R04739 (hadh, ehhadh, hadhab, hadhaa), as in step 7 of reaction sequence 2.
23) (S)-3-Hydroxytetradecanoyl-CoA <=> trans-Tetradec-2-enoyl-CoA. Reaction R04740 (echs1, ehhadh, hadhab, hadhaa), as in step 6 of reaction sequence 2.
24) trans-Tetradec-2-enoyl-CoA <=> Tetradecanoyl-CoA. Tetradecanoyl-CoA + NADP+ <=> trans-Tetradec-2-enoyl-CoA + NADPH + H+ (R03989, EC 1.3.1.38). Catalysed by mitochondrial enoyl-[acyl-carrier protein] reductase / trans-2-enoyl-CoA reductase: mecr.
25) Tetradecanoyl-CoA + Acetyl-CoA <=> 3-Oxopalmitoyl-CoA. Reaction R03991 (acaa2, hadhb, acaa1), as in step 4 of reaction sequence 2.
26) 3-Oxopalmitoyl-CoA <=> (S)-3-Hydroxyhexadecanoyl-CoA. Reaction R04737 (hadh, ehhadh, hadhab, hadhaa), as in step 3 of reaction sequence 2.
27) (S)-3-Hydroxyhexadecanoyl-CoA <=> trans-Hexadec-2-enoyl-CoA. Reaction R04738 (echs1, ehhadh, hadhab, hadhaa), as in step 2 of reaction sequence 2.
28) trans-Hexadec-2-enoyl-CoA <=> Palmitoyl-CoA. Palmitoyl-CoA + NADP+ <=> trans-Hexadec-2-enoyl-CoA + NADPH + H+ (R01278, EC 1.3.1.38). Catalysed by mitochondrial enoyl-[acyl-carrier protein] reductase / trans-2-enoyl-CoA reductase: mecr.

[Reaction sequence 4]
1) trans,trans-Farnesyl diphosphate <=> Presqualene diphosphate. 2 trans,trans-Farnesyl diphosphate <=> Diphosphate + Presqualene diphosphate (R00702, EC 2.5.1.21). Catalysed by farnesyl-diphosphate farnesyltransferase: fdft1 (101480536).
2) Presqualene diphosphate <=> Squalene. Presqualene diphosphate + NADPH + H+ <=> Diphosphate + Squalene + NADP+ (R02872, EC 2.5.1.21). Catalysed by farnesyl-diphosphate farnesyltransferase: fdft1.
3) Squalene <=> (S)-2,3-Epoxysqualene. Squalene + Oxygen + [Reduced NADPH---hemoprotein reductase] <=> (S)-2,3-Epoxysqualene + [Oxidized NADPH---hemoprotein reductase] + H2O (R02874, EC 1.14.14.17). Catalysed by squalene monooxygenase: sqlea (101469229).
4) (S)-2,3-Epoxysqualene <=> Lanosterol (R03199, EC 5.4.99.7). Catalysed by lanosterol synthase: lss (101485469).
5) Lanosterol <=> 4,4-Dimethyl-5alpha-cholesta-8,14,24-trien-3beta-ol. Lanosterol + 3 [Reduced NADPH---hemoprotein reductase] + 3 Oxygen <=> 4,4-Dimethyl-5alpha-cholesta-8,14,24-trien-3beta-ol + Formate + 3 [Oxidized NADPH---hemoprotein reductase] + 4 H2O (R05640, EC 1.14.14.154). Catalysed by sterol 14alpha-demethylase: cyp51a1 (101487063).
6) 4,4-Dimethyl-5alpha-cholesta-8,14,24-trien-3beta-ol <=> 14-Demethyllanosterol. 14-Demethyllanosterol + NADP+ <=> 4,4-Dimethyl-5alpha-cholesta-8,14,24-trien-3beta-ol + NADPH + H+ (R05639, EC 1.3.1.70). Catalysed by Delta14-sterol reductase: tm7sf2 (101467007); Delta14-sterol reductase (lamin-B receptor): lbr (101487127).
7) 14-Demethyllanosterol <=> 4alpha-Methylzymosterol-4-carboxylate. 14-Demethyllanosterol + 6 Ferrocytochrome b5 + 3 Oxygen + 6 H+ <=> 4alpha-Methylzymosterol-4-carboxylate + 6 Ferricytochrome b5 + 4 H2O (R07509, EC 1.14.18.9). Catalysed by methylsterol monooxygenase: msmo1 (101479801).
8) 4alpha-Methylzymosterol-4-carboxylate <=> 3-Keto-4-methylzymosterol. 4alpha-Methylzymosterol-4-carboxylate + NADP+ <=> 3-Keto-4-methylzymosterol + NADPH + H+ + CO2 (R07494, EC 1.1.1.170). Catalysed by sterol-4alpha-carboxylate 3-dehydrogenase (decarboxylating): nsdhl (101480912).
9) 3-Keto-4-methylzymosterol <=> 4alpha-Methylzymosterol. 3-Keto-4-methylzymosterol + NADPH + H+ <=> 4alpha-Methylzymosterol + NADP+ (R07495, EC 1.1.1.270). Catalysed by 17beta-estradiol 17-dehydrogenase / 3beta-hydroxysteroid 3-dehydrogenase: 101475712, hsd17b7 (101476044).
10) 4alpha-Methylzymosterol <=> 4alpha-Carboxy-5alpha-cholesta-8,24-dien-3beta-ol. 4alpha-Methylzymosterol + 6 Ferrocytochrome b5 + 3 Oxygen + 6 H+ <=> 4alpha-Carboxy-5alpha-cholesta-8,24-dien-3beta-ol + 6 Ferricytochrome b5 + 4 H2O (R12403, EC 1.14.18.9). Catalysed by methylsterol monooxygenase: msmo1.
11) 4alpha-Carboxy-5alpha-cholesta-8,24-dien-3beta-ol <=> Zymosterone. 4alpha-Carboxy-5alpha-cholesta-8,24-dien-3beta-ol + NADP+ <=> Zymosterone + NADPH + H+ + CO2 (R12404, EC 1.1.1.170). Catalysed by sterol-4alpha-carboxylate 3-dehydrogenase (decarboxylating): nsdhl.
12) Zymosterone <=> Zymosterol. Zymosterone + NADPH + H+ <=> Zymosterol + NADP+ (R12405, EC 1.1.1.270). Catalysed by 17beta-estradiol 17-dehydrogenase / 3beta-hydroxysteroid 3-dehydrogenase: 101475712, hsd17b7.
13) Zymosterol <=> 5alpha-Cholest-8-en-3beta-ol. Zymosterol + NADPH + H+ <=> 5alpha-Cholest-8-en-3beta-ol + NADP+ (R07498, EC 1.3.1.72). Catalysed by Delta24-sterol reductase: dhcr24 (101484424).
14) 5alpha-Cholest-8-en-3beta-ol <=> Lathosterol. Lathosterol <=> 5alpha-Cholest-8-en-3beta-ol (R03353, EC 5.3.3.5). Catalysed by cholestenol Delta-isomerase: ebp (101477298).
15) Lathosterol <=> 7-Dehydrocholesterol. Lathosterol + 2 Ferrocytochrome b5 + Oxygen + 2 H+ <=> 7-Dehydrocholesterol + 2 Ferricytochrome b5 + 2 H2O (R07215, EC 1.14.19.20). Catalysed by Delta7-sterol 5-desaturase: sc5d (101470905), 101479398, 112429932.
16) 7-Dehydrocholesterol <=> Cholesterol. Cholesterol + NAD+ <=> 7-Dehydrocholesterol + NADH + H+ (R01451, EC 1.3.1.21). Catalysed by 7-dehydrocholesterol reductase: dhcr7 (101465690). Alternatively: Cholesterol + NADP+ <=> 7-Dehydrocholesterol + NADPH + H+ (R01456, EC 1.3.1.21). Catalysed by 7-dehydrocholesterol reductase: dhcr7.

[Reaction sequence 5]
1) Dolichyl phosphate <=> N-Acetyl-D-glucosaminyldiphosphodolichol. UDP-N-acetyl-alpha-D-glucosamine + Dolichyl phosphate <=> UMP + N-Acetyl-D-glucosaminyldiphosphodolichol (R05969, EC 2.7.8.15). Catalysed by UDP-N-acetylglucosamine--dolichyl-phosphate N-acetylglucosaminephosphotransferase: dpagt1 (101474619).
2) N-Acetyl-D-glucosaminyldiphosphodolichol <=> N,N'-Chitobiosyldiphosphodolichol. UDP-N-acetyl-D-glucosamine + N-Acetyl-D-glucosaminyldiphosphodolichol <=> UDP + N,N'-Chitobiosyldiphosphodolichol (R05970, EC 2.4.1.141). Catalysed by beta-1,4-N-acetylglucosaminyltransferase: zgc:92907 (101471051), alg13 (101473912); beta-1,4-N-acetylglucosaminyltransferase: alg14 (101481919).
3) N,N'-Chitobiosyldiphosphodolichol <=> (GlcNAc)2 (Man)1 (PP-Dol)1. GDP-D-mannose + N,N'-Chitobiosyldiphosphodolichol <=> GDP + G00003 (R05972, EC 2.4.1.142). Catalysed by beta-1,4-mannosyltransferase: alg1 (101470141).
4) (GlcNAc)2 (Man)1 (PP-Dol)1 <=> (GlcNAc)2 (Man)2 (PP-Dol)1. GDP-D-mannose + G00003 <=> GDP + G00004 (R05973, EC 2.4.1.132). Catalysed by alpha-1,3/alpha-1,6-mannosyltransferase: alg2 (101484363).
5) (GlcNAc)2 (Man)2 (PP-Dol)1 <=> (GlcNAc)2 (Man)3 (PP-Dol)1. GDP-D-mannose + G00004 <=> GDP + G00005 (R06238, EC 2.4.1.257). Catalysed by alpha-1,3/alpha-1,6-mannosyltransferase: alg2.
6) (GlcNAc)2 (Man)3 (PP-Dol)1 <=> (GlcNAc)2 (Man)4 (PP-Dol)1. G00005 + GDP-D-mannose <=> G10526 + GDP (R06127, EC 2.4.1.131). Catalysed by alpha-1,2-mannosyltransferase: 101475106, alg11 (101484335).
7) (GlcNAc)2 (Man)4 (PP-Dol)1 <=> (GlcNAc)2 (Man)5 (PP-Dol)1. G10526 + GDP-D-mannose <=> G00006 + GDP (R06128, EC 2.4.1.131). Catalysed by alpha-1,2-mannosyltransferase: 101475106, alg11.
8) (GlcNAc)2 (Man)5 (PP-Dol)1 <=> (GlcNAc)2 (Man)6 (PP-Dol)1. Dolichyl phosphate D-mannose + G00006 <=> Dolichyl phosphate + G10595 (R06258, EC 2.4.1.258). Catalysed by alpha-1,3-mannosyltransferase: alg3 (101479101).
9) (GlcNAc)2 (Man)6 (PP-Dol)1 <=> (GlcNAc)2 (Man)7 (PP-Dol)1. Dolichyl phosphate D-mannose + G10595 <=> Dolichyl phosphate + G10596 (R06259, EC 2.4.1.259). Catalysed by alpha-1,2-mannosyltransferase: alg9 (101486449).
10) (GlcNAc)2 (Man)7 (PP-Dol)1 <=> (GlcNAc)2 (Man)8 (PP-Dol)1. Dolichyl phosphate D-mannose + G10596 <=> Dolichyl phosphate + G10597 (R06260, EC 2.4.1.260). Catalysed by alpha-1,6-mannosyltransferase: alg12 (101476903).
11) (GlcNAc)2 (Man)8 (PP-Dol)1 <=> (GlcNAc)2 (Man)9 (PP-Dol)1. Dolichyl phosphate D-mannose + G10597 <=> Dolichyl phosphate + G00007 (R06261, EC 2.4.1.261). Catalysed by alpha-1,2-mannosyltransferase: alg9.
12) From the substrate of step 1: Dolichyl phosphate <=> Dolichyl beta-D-glucosyl phosphate. UDP-glucose + Dolichyl phosphate <=> UDP + Dolichyl beta-D-glucosyl phosphate (R01005, EC 2.4.1.117). Catalysed by dolichyl-phosphate beta-glucosyltransferase: alg5 (101471073).
13) Dolichyl beta-D-glucosyl phosphate + (GlcNAc)2 (Man)9 (PP-Dol)1 <=> (Glc)1 (GlcNAc)2 (Man)9 (PP-Dol)1. Dolichyl D-glucosyl phosphate + G00007 <=> Dolichyl phosphate + G10598 (R06262, EC 2.4.1.267). Catalysed by alpha-1,3-glucosyltransferase: alg6 (101483673).
14) (Glc)1 (GlcNAc)2 (Man)9 (PP-Dol)1 <=> (Glc)2 (GlcNAc)2 (Man)9 (PP-Dol)1. Dolichyl D-glucosyl phosphate + G10598 <=> Dolichyl phosphate + G10599 (R06263, EC 2.4.1.265). Catalysed by alpha-1,3-glucosyltransferase: alg8 (101476826).

The pathway described above: Metabolic pathways - Maylandia zebra (zebra mbuna)
KEGG pathway mze01100
Class: Pathway map
